D-Arginine and D-ornithine metabolism in Lactobacillus casei (strain ATCC 334)
Subsystem of Path2Models BMID000000141645, a genome-scale metabolic model of Lactobacillus casei (strain ATCC 334). It holds 1 reaction.
The model assigns no subsystems; reactions are grouped by the KEGG pathway of their KEGG reaction, so a group may be only a fragment of its pathway. Arrows are two-way because the pipeline did not curate directions.

1. ornithine racemase (MNXR6486_i), EC 5.1.1.10, 5.1.1.12, 5.1.1.9
   L-ornithinium(1+) <=> D-ornithinium(1+)  (intracellular)